model_updatedBiggDatabase (BioSystemsUM/bit-analysis): Reactions with no subsystem (part 2 of 6)
Organism: an organism or community that the file does not name
855 reactions and 337 genes.

- ocACP c Octanoyl-ACP (n-C8:0ACP) + h c H+ + malACP c Malonyl-[acyl-carrier protein] -> co2 c CO2 CO2 + ACP c Acyl carrier protein + 3odecACP c 3-Oxodecanoyl-[acyl-carrier protein] in the cytosol. h c+malACP c+ocACP c→3odecACP c+ACP c+co2 c (EC 2.3.1.86), no gene assigned.
- h c H+ + nadph c Nicotinamide adenine dinucleotide phosphate - reduced + 3odecACP c 3-Oxodecanoyl-[acyl-carrier protein] <-> nadp c Nicotinamide adenine dinucleotide phosphate + 3hdecACP c (R)-3-Hydroxydecanoyl-[acyl-carrier protein] in the cytosol. 3odecACP c+h c+nadph c⇌3hdecACP c+nadp c (EC 1.1.1.100, 2.3.1.86, 2.3.1.85), encoded by WP_002949780.
- 3hdecACP c (R)-3-Hydroxydecanoyl-[acyl-carrier protein] -> tdec2eACP c Trans-Dec-2-enoyl-[acyl-carrier protein] + h2o c H2O H2O in the cytosol. 3hdecACP c→h2o c+tdec2eACP c (EC 2.3.1.86, 2.3.1.85, 4.2.1.59, 4.2.1.58, 4.2.1.60, 4.2.1.61), encoded by WP_002885470.
- 3hpaACP c R-3-hydroxypalmitoyl-acyl-carrierprotein- + nadp c Nicotinamide adenine dinucleotide phosphate <-> h c H+ + nadph c Nicotinamide adenine dinucleotide phosphate - reduced + 3oxhdACP c 3-oxohexadecanoyl-acp in the cytosol. nadp c+3hpaACP c⇌h c+nadph c+3oxhdACP c, encoded by WP_002949780.
- h c H+ + malACP c Malonyl-[acyl-carrier protein] + 4methexACP c 4-methyl-hexanoyl-ACP -> 6m3oACP c 6-methyl-3-oxo-octanoyl-ACP + co2 c CO2 CO2 + ACP c Acyl carrier protein in the cytosol. h c+malACP c+4methexACP c→ACP c+co2 c+6m3oACP c, no gene assigned.
- 3 h c H+ + 2 nadph c Nicotinamide adenine dinucleotide phosphate - reduced + preq0 c 7-cyano-7-carbaguanine -> 2 nadp c Nicotinamide adenine dinucleotide phosphate + preq1 c 7-aminomethyl-7-deazaguanine in the cytosol. 3.0h c+2.0nadph c+preq0 c→2.0nadp c+preq1 c (EC 1.7.1.13), encoded by WP_002946191.
- h c H+ + nadph c Nicotinamide adenine dinucleotide phosphate - reduced + 15m3ohdACP c 15-methyl-3-oxo-hexa-decanoyl-ACP <-> nadp c Nicotinamide adenine dinucleotide phosphate + 15m3hdACP c 15-methyl-3-hydroxy-hexa-decanoyl-ACP in the cytosol. h c+nadph c+15m3ohdACP c⇌nadp c+15m3hdACP c, encoded by WP_002949780.
- 15m3hdACP c 15-methyl-3-hydroxy-hexa-decanoyl-ACP -> 15methexeACP c 15-methyl-trans-hexa-dec-2-enoyl-ACP + h2o c H2O H2O in the cytosol. 15m3hdACP c→h2o c+15methexeACP c, encoded by WP_002885470.
- h c H+ + nadph c Nicotinamide adenine dinucleotide phosphate - reduced + 10m3ouACP c 10-methyl-3-oxo-undecanoyl-ACP <-> nadp c Nicotinamide adenine dinucleotide phosphate + 10m3uACP c 10-methyl-3-hydroxy-undecanoyl-ACP in the cytosol. h c+nadph c+10m3ouACP c⇌nadp c+10m3uACP c, encoded by WP_002949780.
- 10m3uACP c 10-methyl-3-hydroxy-undecanoyl-ACP <-> h2o c H2O H2O + 10mtu2eACP c 10-methyl-trans-undec-2-enoyl-ACP in the cytosol. 10m3uACP c⇌h2o c+10mtu2eACP c, encoded by WP_002885470.
- nad c Nicotinamide adenine dinucleotide + dttp c DTTP C10H13N2O14P3 <-> dtdp c DTDP C10H13N2O11P2 + nadp c Nicotinamide adenine dinucleotide phosphate in the cytosol. dttp c+nad c⇌dtdp c+nadp c, encoded by WP_041829076.
- dtdp c DTDP C10H13N2O11P2 + atp c ATP C10H12N5O13P3 <-> adp c ADP C10H12N5O10P2 + dttp c DTTP C10H13N2O14P3 in the cytosol. atp c+dtdp c⇌adp c+dttp c (EC 2.7.4.6), encoded by WP_002947909.
- uri c Uridine + dttp c DTTP C10H13N2O14P3 -> dtdp c DTDP C10H13N2O11P2 + ump c UMP C9H11N2O9P in the cytosol. dttp c+uri c→dtdp c+ump c, encoded by WP_002946476.
- dtmp c DTMP C10H13N2O8P + atp c ATP C10H12N5O13P3 <-> adp c ADP C10H12N5O10P2 + dtdp c DTDP C10H13N2O11P2 in the cytosol. atp c+dtmp c⇌adp c+dtdp c (EC 2.7.4.9, 2.7.4.12, 2.7.4.13), encoded by WP_002946312.
- udpgal c UDPgalactose + 2 udpg c UDPglucose + 4 h2o c H2O H2O + dtdp6dm c DTDP 6 deoxy L mannose <-> 5 h c H+ + dtdp c DTDP C10H13N2O11P2 + 2 udp c UDP C9H11N2O12P2 + ump c UMP C9H11N2O9P + CPS LLA c Polysaccharide units Lactis specific in the cytosol. 4.0h2o c+2.0udpg c+udpgal c+dtdp6dm c⇌dtdp c+5.0h c+2.0udp c+ump c+CPS LLA c, no gene assigned.
- cytd c Cytidine + dttp c DTTP C10H13N2O14P3 <-> cmp c CMP C9H12N3O8P + dtdp c DTDP C10H13N2O11P2 in the cytosol. cytd c+dttp c⇌cmp c+dtdp c, encoded by WP_002946476.
- cmp c CMP C9H12N3O8P + h2o c H2O H2O -> pi c Phosphate + cytd c Cytidine in the cytosol. cmp c+h2o c→cytd c+pi c (EC 3.1.3.5, 3.1.3.91), encoded by WP_082321149.
- cytd c Cytidine + itp c ITP C10H11N4O14P3 -> h c H+ + idp c IDP C10H11N4O11P2 + cmp c CMP C9H12N3O8P in the cytosol. cytd c+itp c→cmp c+h c+idp c (EC 2.7.1.48), encoded by WP_002946476.
- cmp c CMP C9H12N3O8P + atp c ATP C10H12N5O13P3 <-> adp c ADP C10H12N5O10P2 + cdp c CDP C9H12N3O11P2 in the cytosol. atp c+cmp c⇌adp c+cdp c (EC 2.7.4.25, 2.7.4.14), encoded by WP_014621653.
- cdp c CDP C9H12N3O11P2 + trdrd c Reduced thioredoxin -> dcdp c DCDP C9H12N3O10P2 + trdox c Oxidized thioredoxin + h2o c H2O H2O in the cytosol. cdp c+trdrd c→dcdp c+h2o c+trdox c (EC 1.17.4.1), no gene assigned.
- dcmp c DCMP C9H12N3O7P + atp c ATP C10H12N5O13P3 <-> adp c ADP C10H12N5O10P2 + dcdp c DCDP C9H12N3O10P2 in the cytosol. atp c+dcmp c⇌adp c+dcdp c (EC 2.7.4.25, 2.7.4.14, 2.7.4.13), encoded by WP_014621653.
- dcdp c DCDP C9H12N3O10P2 + atp c ATP C10H12N5O13P3 <-> adp c ADP C10H12N5O10P2 + dctp c DCTP C9H12N3O13P3 in the cytosol. atp c+dcdp c⇌adp c+dctp c (EC 2.7.4.6), encoded by WP_002947909.
- cytd c Cytidine + dctp c DCTP C9H12N3O13P3 -> dcdp c DCDP C9H12N3O10P2 + cmp c CMP C9H12N3O8P in the cytosol. cytd c+dctp c→cmp c+dcdp c, encoded by WP_002946476.
- cytd c Cytidine + dgtp c DGTP C10H12N5O13P3 <-> cmp c CMP C9H12N3O8P + dgdp c DGDP C10H12N5O10P2 in the cytosol. cytd c+dgtp c⇌cmp c+dgdp c, encoded by WP_002946476.
- glyc3p c Glycerol 3-phosphate + 0.01 cdpdag LLA c CDPdiacylglycerol lactis specific <-> h c H+ + cmp c CMP C9H12N3O8P + 0.01 pgp LLA c Phosphatidylglycerophosphate lactis specific in the cytosol. glyc3p c+0.01cdpdag LLA c⇌cmp c+h c+0.01pgp LLA c, encoded by WP_002947777.
- utp c UTP C9H11N2O15P3 + h c H+ + gal1p c Alpha-D-Galactose 1-phosphate <-> ppi c Diphosphate + udpgal c UDPgalactose in the cytosol. gal1p c+h c+utp c⇌ppi c+udpgal c (EC 2.7.7.10, 2.7.7.64), encoded by WP_014621782.
- amp c AMP C10H12N5O7P + pppi c Inorganic triphosphate <-> adp c ADP C10H12N5O10P2 + ppi c Diphosphate in the cytosol. amp c+pppi c⇌adp c+ppi c (EC 2.7.4.3), encoded by WP_002952136.
- utp c UTP C9H11N2O15P3 + h c H+ + g1p c D-Glucose 1-phosphate <-> ppi c Diphosphate + udpg c UDPglucose in the cytosol. g1p c+h c+utp c⇌ppi c+udpg c (EC 2.7.7.64, 2.7.7.9), encoded by WP_014621993.
- nmn c NMN C11H14N2O8P + h c H+ + atp c ATP C10H12N5O13P3 <-> nad c Nicotinamide adenine dinucleotide + ppi c Diphosphate in the cytosol. atp c+h c+nmn c⇌nad c+ppi c (EC 2.7.7.18, 2.7.7.1), encoded by WP_002951698.
- nad c Nicotinamide adenine dinucleotide + htdol L c L-Histidinal + h2o c H2O H2O -> 2 h c H+ + nadh c Nicotinamide adenine dinucleotide - reduced + his L c L-Histidine in the cytosol. h2o c+nad c+htdol L c→2.0h c+his L c+nadh c, encoded by WP_014621712.
- h c H+ + lipoate c Lipoate + atp c ATP C10H12N5O13P3 -> ppi c Diphosphate + lipoamp c Lipoyl-AMP in the cytosol. atp c+h c+lipoate c→lipoamp c+ppi c, encoded by WP_014621575.
- lipoamp c Lipoyl-AMP -> amp c AMP C10H12N5O7P + lipopb c Lipoate (protein bound) in the cytosol. lipoamp c→amp c+lipopb c, encoded by WP_014621575.
- h c H+ + nac c Nicotinate + prpp c 5-Phospho-alpha-D-ribose 1-diphosphate <-> nicrnt c Nicotinate D-ribonucleotide + ppi c Diphosphate in the cytosol. h c+nac c+prpp c⇌nicrnt c+ppi c (EC 2.4.2.11), encoded by WP_014621122.
- nicrnt c Nicotinate D-ribonucleotide + h2o c H2O H2O -> pi c Phosphate + nicrns c Nicotinate D-ribonucleoside in the cytosol. h2o c+nicrnt c→pi c+nicrns c (EC 3.1.3.5), encoded by WP_082321149.
- pi c Phosphate + nicrns c Nicotinate D-ribonucleoside <-> nac c Nicotinate + r1p c Alpha-D-Ribose 1-phosphate in the cytosol. pi c+nicrns c⇌nac c+r1p c, encoded by WP_014621642.
- h c H+ + nac c Nicotinate + r1p c Alpha-D-Ribose 1-phosphate -> pi c Phosphate + nicrns c Nicotinate D-ribonucleoside in the cytosol. h c+nac c+r1p c→pi c+nicrns c (EC 2.4.2.1), encoded by WP_011681179.
- pi c Phosphate + uri c Uridine <-> ura c Uracil + r1p c Alpha-D-Ribose 1-phosphate in the cytosol. pi c+uri c⇌r1p c+ura c (EC 2.4.2.2, 2.4.2.3), encoded by WP_014621642.
- pi c Phosphate + gsn c Guanosine <-> gua c Guanine + r1p c Alpha-D-Ribose 1-phosphate in the cytosol. gsn c+pi c⇌gua c+r1p c (EC 2.4.2.1, 2.4.2.15), encoded by WP_014621642 or WP_011681179.
- gua c Guanine + trnagua c + atp c ATP C10H12N5O13P3 -> amp c AMP C10H12N5O7P + guatrna c + ppi c Diphosphate in the cytosol. atp c+gua c+trnagua c→amp c+ppi c+guatrna c, no gene assigned.
- orot5p c Orotidine 5'-phosphate + ppi c Diphosphate <-> prpp c 5-Phospho-alpha-D-ribose 1-diphosphate + orot c Orotate C5H3N2O4 in the cytosol. orot5p c+ppi c⇌orot c+prpp c (EC 2.4.2.10), encoded by WP_011681117.
- nad c Nicotinamide adenine dinucleotide + dhor S c (S)-Dihydroorotate <-> nadh c Nicotinamide adenine dinucleotide - reduced + orot c Orotate C5H3N2O4 in the cytosol. dhor S c+nad c⇌nadh c+orot c (EC 1.3.1.14), no gene assigned.
- h c H+ + nadh c Nicotinamide adenine dinucleotide - reduced + o2 c O2 O2 -> h2o2 c Hydrogen peroxide + nad c Nicotinamide adenine dinucleotide in the cytosol. h c+nadh c+o2 c→h2o2 c+nad c (EC 1.6.3.1, 1.6.3.3), encoded by WP_011681305.
- h2o2 c Hydrogen peroxide + trdrd c Reduced thioredoxin -> trdox c Oxidized thioredoxin + 2 h2o c H2O H2O in the cytosol. h2o2 c+trdrd c→2.0h2o c+trdox c (EC 1.11.1.16, 1.11.1.15), no gene assigned.
- h c H+ + nadph c Nicotinamide adenine dinucleotide phosphate - reduced + trdox c Oxidized thioredoxin -> nadp c Nicotinamide adenine dinucleotide phosphate + trdrd c Reduced thioredoxin in the cytosol. h c+nadph c+trdox c→nadp c+trdrd c (EC 1.6.4.5, 1.8.1.9), encoded by WP_014621791 or WP_011226467.
- h c H+ + nadph c Nicotinamide adenine dinucleotide phosphate - reduced + 3oddecACP c 3-Oxododecanoyl-[acyl-carrier protein] <-> nadp c Nicotinamide adenine dinucleotide phosphate + 3hoddecACP c 10-methyl-3-hydroxy-dodecanoyl-ACP in the cytosol. 3oddecACP c+h c+nadph c⇌nadp c+3hoddecACP c, encoded by WP_002949780.
- 3hoddecACP c 10-methyl-3-hydroxy-dodecanoyl-ACP <-> h2o c H2O H2O + 10mtd2eACP c 10-methyl-trans-dodec-2-enoyl-ACP in the cytosol. 3hoddecACP c⇌h2o c+10mtd2eACP c, encoded by WP_002885470.
- h c H+ + nadph c Nicotinamide adenine dinucleotide phosphate - reduced + 11m3odACP c 11-methyl-3-oxo-dodecanoyl-ACP <-> nadp c Nicotinamide adenine dinucleotide phosphate + 11m3hdACP c 11-methyl-3-hydroxy-dodecanoyl-ACP in the cytosol. h c+nadph c+11m3odACP c⇌nadp c+11m3hdACP c, encoded by WP_002949780.
- 11m3hdACP c 11-methyl-3-hydroxy-dodecanoyl-ACP <-> 11mtdeACP c 11-methyl-trans-dodec-2-enoyl-ACP + h2o c H2O H2O in the cytosol. 11m3hdACP c⇌h2o c+11mtdeACP c, encoded by WP_002885470.
- nadp c Nicotinamide adenine dinucleotide phosphate + mlthf c 5,10-Methylenetetrahydrofolate <-> nadph c Nicotinamide adenine dinucleotide phosphate - reduced + methf c 5,10-Methenyltetrahydrofolate in the cytosol. mlthf c+nadp c⇌methf c+nadph c (EC 1.5.1.5), encoded by WP_014621350.
- h2o c H2O H2O + methf c 5,10-Methenyltetrahydrofolate <-> h c H+ + 10fthf c 10-Formyltetrahydrofolate in the cytosol. h2o c+methf c⇌10fthf c+h c (EC 3.5.4.9, 1.5.1.15), encoded by WP_014621438 or WP_014621350.
- gar c N1-(5-Phospho-D-ribosyl)glycinamide + 10fthf c 10-Formyltetrahydrofolate <-> h c H+ + thf c 5,6,7,8-Tetrahydrofolate + fgam c N2-Formyl-N1-(5-phospho-D-ribosyl)glycinamide in the cytosol. 10fthf c+gar c⇌fgam c+h c+thf c (EC 2.1.2.2), encoded by WP_011225263.
- h c H+ + adn c Adenosine + h2o c H2O H2O -> ins c Inosine + nh4 c Ammonium in the cytosol. adn c+h c+h2o c→ins c+nh4 c (EC 3.5.4.4), encoded by WP_011225786 or WP_014608735.
- cdg c 7-deaza-7-carboxyguanine + atp c ATP C10H12N5O13P3 + nh4 c Ammonium -> pi c Phosphate + adp c ADP C10H12N5O10P2 + h c H+ + h2o c H2O H2O + preq0 c 7-cyano-7-carbaguanine in the cytosol. atp c+cdg c+nh4 c→adp c+h c+h2o c+pi c+preq0 c (EC 6.3.4.20), encoded by WP_011681062.
- h c H+ + nadph c Nicotinamide adenine dinucleotide phosphate - reduced + 16m3ohdACP c 16-methyl-3-oxo-hexa-decanoyl-ACP -> nadp c Nicotinamide adenine dinucleotide phosphate + 16m3hdACP c 16-methyl-3-hydroxy-hexa-decanoyl-ACP in the cytosol. h c+nadph c+16m3ohdACP c→nadp c+16m3hdACP c, encoded by WP_002949780.
- 16m3hdACP c 16-methyl-3-hydroxy-hexa-decanoyl-ACP -> 16mthdeACP c 16-methyl-trans-hexa-dec-2-enoyl-ACP + h2o c H2O H2O in the cytosol. 16m3hdACP c→h2o c+16mthdeACP c, encoded by WP_002885470.
- icit c Isocitrate + nadp c Nicotinamide adenine dinucleotide phosphate <-> akg c 2-Oxoglutarate + nadph c Nicotinamide adenine dinucleotide phosphate - reduced + co2 c CO2 CO2 in the cytosol. icit c+nadp c⇌akg c+co2 c+nadph c (EC 1.1.1.42), encoded by WP_014621727 or WP_011681247.
- akg c 2-Oxoglutarate + ala B c Beta-Alanine <-> glu L c L-Glutamate + msa c Malonate semialdehyde in the cytosol. akg c+ala B c⇌glu L c+msa c, encoded by WP_011680827.
- akg c 2-Oxoglutarate + orn c Ornithine <-> glu L c L-Glutamate + glu5sa c L-Glutamate 5-semialdehyde in the cytosol. akg c+orn c⇌glu L c+glu5sa c (EC 2.6.1.13), encoded by WP_011680827.
- glu5sa c L-Glutamate 5-semialdehyde -> h c H+ + 1pyr5c c 1-Pyrroline-5-carboxylate + h2o c H2O H2O in the cytosol. glu5sa c→1pyr5c c+h c+h2o c, no gene assigned.
- 2 h c H+ + nadph c Nicotinamide adenine dinucleotide phosphate - reduced + 1pyr5c c 1-Pyrroline-5-carboxylate -> pro L c L-Proline + nadp c Nicotinamide adenine dinucleotide phosphate in the cytosol. 1pyr5c c+2.0h c+nadph c→nadp c+pro L c (EC 1.5.1.2), encoded by WP_011226616.
- h c H+ + nadph c Nicotinamide adenine dinucleotide phosphate - reduced + 8m3odACP c 8-methyl-3-oxo-decanoyl-ACP <-> nadp c Nicotinamide adenine dinucleotide phosphate + 8m3hdACP c 8-methyl-3-hydroxy-decanoyl-ACP in the cytosol. h c+nadph c+8m3odACP c⇌nadp c+8m3hdACP c, encoded by WP_002949780.
- 8m3hdACP c 8-methyl-3-hydroxy-decanoyl-ACP <-> 8mtd2eACP c 8-methyl-trans-dec-2-enoyl-ACP + h2o c H2O H2O in the cytosol. 8m3hdACP c⇌h2o c+8mtd2eACP c, encoded by WP_002885470.
- h c H+ + nadph c Nicotinamide adenine dinucleotide phosphate - reduced + 5m3hhACP c 5-methyl-3-oxo-hexanoyl-ACP <-> nadp c Nicotinamide adenine dinucleotide phosphate + 5m3hACP c 5-methyl-3-hydroxy-hexanoyl-ACP in the cytosol. h c+nadph c+5m3hhACP c⇌nadp c+5m3hACP c, encoded by WP_002949780.
- 5m3hACP c 5-methyl-3-hydroxy-hexanoyl-ACP <-> 5mhACP c 5-methyl-trans-hex-2-enoyl-ACP + h2o c H2O H2O in the cytosol. 5m3hACP c⇌h2o c+5mhACP c, encoded by WP_002885470.
- 12m3otACP c 12-methyl-3-oxo-tridecanoyl-ACP + h c H+ + nadph c Nicotinamide adenine dinucleotide phosphate - reduced <-> 12mdhtACP c 12-methyl-3-hydroxy-tridecanoyl-ACP + nadp c Nicotinamide adenine dinucleotide phosphate in the cytosol. h c+nadph c+12m3otACP c⇌nadp c+12mdhtACP c, encoded by WP_002949780.
- 12mdhtACP c 12-methyl-3-hydroxy-tridecanoyl-ACP <-> 12mtt2eACP c 12-methyl-trans-tridec-2-enoyl-ACP + h2o c H2O H2O in the cytosol. 12mdhtACP c⇌h2o c+12mtt2eACP c, encoded by WP_002885470.
- icit c Isocitrate + nadp c Nicotinamide adenine dinucleotide phosphate <-> h c H+ + nadph c Nicotinamide adenine dinucleotide phosphate - reduced + osuc c Oxalosuccinate in the cytosol. icit c+nadp c⇌h c+nadph c+osuc c, encoded by WP_014621727 or WP_011681247.
- h c H+ + nadph c Nicotinamide adenine dinucleotide phosphate - reduced + 3ovegACP c 3-Oxo-veganoyl-ACP -> nadp c Nicotinamide adenine dinucleotide phosphate + 3hvegACP c 3-Hydroxyveganoyl-ACP in the cytosol. h c+nadph c+3ovegACP c→nadp c+3hvegACP c, encoded by WP_002949780.
- 3hvegACP c 3-Hydroxyveganoyl-ACP -> h2o c H2O H2O + tvegeACP c Trans-veg-2-enoyl-ACP in the cytosol. 3hvegACP c→h2o c+tvegeACP c, encoded by WP_002885470.
- nadp c Nicotinamide adenine dinucleotide phosphate + r3hbACP_c_R-3-Hydroxybutanoyl-acyl-carrier protein <-> actACP c Acetoacetyl-ACP + h c H+ + nadph c Nicotinamide adenine dinucleotide phosphate - reduced in the cytosol. nadp c+r3hbACP c⇌actACP c+h c+nadph c, encoded by WP_002949780.
- actACP c Acetoacetyl-ACP + 11 h c H+ + 8 nadph c Nicotinamide adenine dinucleotide phosphate - reduced + 3 malACP c Malonyl-[acyl-carrier protein] -> 3 co2 c CO2 CO2 + 3 ACP c Acyl carrier protein + 8 nadp c Nicotinamide adenine dinucleotide phosphate + dcaACP c Decanoyl-ACP (n-C10:0ACP) + 4 h2o c H2O H2O in the cytosol. actACP c+11.0h c+3.0malACP c+8.0nadph c→3.0ACP c+3.0co2 c+dcaACP c+4.0h2o c+8.0nadp c, no gene assigned.
- glyc c Glycerol + 2 udpg c UDPglucose + dcaACP c Decanoyl-ACP (n-C10:0ACP) + 2 palmACP c Palmitoyl-ACP (n-C16:0ACP) -> 2 h c H+ + 3 ACP c Acyl carrier protein + TM GL1 c Thermotoga maritima glycolipid 1 + 2 udp c UDP C9H11N2O12P2 in the cytosol. dcaACP c+glyc c+2.0palmACP c+2.0udpg c→3.0ACP c+2.0h c+2.0udp c+TM GL1 c, no gene assigned.
- h c H+ + nadph c Nicotinamide adenine dinucleotide phosphate - reduced + uaccg c UDP-N-acetyl-3-O-(1-carboxyvinyl)-D-glucosamine -> uamr c UDP-N-acetylmuramate + nadp c Nicotinamide adenine dinucleotide phosphate in the cytosol. h c+nadph c+uaccg c→nadp c+uamr c (EC 1.3.1.98), encoded by WP_011681479.
- nadp c Nicotinamide adenine dinucleotide phosphate + dtdp6dm c DTDP 6 deoxy L mannose <-> dtdp4d6dm c DTDP-4-dehydro-6-deoxy-L-mannose + h c H+ + nadph c Nicotinamide adenine dinucleotide phosphate - reduced in the cytosol. nadp c+dtdp6dm c⇌dtdp4d6dm c+h c+nadph c, encoded by WP_014621820.
- 2cpr5p c 1-(2-Carboxyphenylamino)-1-deoxy-D-ribulose 5-phosphate + h c H+ -> co2 c CO2 CO2 + 3ig3p c C'-(3-Indolyl)-glycerol 3-phosphate + h2o c H2O H2O in the cytosol. 2cpr5p c+h c→3ig3p c+co2 c+h2o c (EC 4.1.1.48), encoded by WP_011681518.
- 3ig3p c C'-(3-Indolyl)-glycerol 3-phosphate -> g3p c Glyceraldehyde 3-phosphate + indole c Indole in the cytosol. 3ig3p c→g3p c+indole c (EC 4.1.2.8, 4.2.1.20), encoded by WP_014608623.
- dhap c Dihydroxyacetone phosphate <-> g3p c Glyceraldehyde 3-phosphate in the cytosol. dhap c⇌g3p c (EC 5.3.1.1), encoded by WP_002946314.
- pi c Phosphate + g3p c Glyceraldehyde 3-phosphate + nad c Nicotinamide adenine dinucleotide <-> 13dpg c 3-Phospho-D-glyceroyl phosphate + h c H+ + nadh c Nicotinamide adenine dinucleotide - reduced in the cytosol. g3p c+nad c+pi c⇌13dpg c+h c+nadh c (EC 1.2.1.59, 1.2.1.12), encoded by WP_014621967.
- h c H+ + malACP c Malonyl-[acyl-carrier protein] + 10mdACP c 10-methyl-dodecanoyl-ACP -> 123oxtACP c 12-methyl-3-oxo-tetra-decanoyl-ACP + co2 c CO2 CO2 + ACP c Acyl carrier protein in the cytosol. h c+malACP c+10mdACP c→ACP c+co2 c+123oxtACP c, no gene assigned.
- dhor S c (S)-Dihydroorotate + h2o c H2O H2O <-> h c H+ + cbasp c N-Carbamoyl-L-aspartate in the cytosol. dhor S c+h2o c⇌cbasp c+h c (EC 3.5.2.3), encoded by WP_014621598.
- 2 h c H+ + 2 nadph c Nicotinamide adenine dinucleotide phosphate - reduced + hmgcoa c Hydroxymethylglutaryl CoA C27H39N7O20P3S -> 2 nadp c Nicotinamide adenine dinucleotide phosphate + mev R c R Mevalonate C6H11O4 + coa c Coenzyme A in the cytosol. coa c+2.0nadp c+mev R c←2.0h c+2.0nadph c+hmgcoa c (EC 1.1.1.34), encoded by WP_014621334.
- 2 coa c Coenzyme A -> coa2s c Coenzyme A disulfide in the cytosol. 2.0coa c→coa2s c, encoded by WP_011681305.
- pyr c Pyruvate + coa c Coenzyme A -> accoa c Acetyl-CoA + for c Formate in the cytosol. coa c+pyr c→accoa c+for c (EC 2.3.1.54), no gene assigned.
- accoa c Acetyl-CoA + aacoa c Acetoacetyl-CoA + h2o c H2O H2O -> h c H+ + hmgcoa c Hydroxymethylglutaryl CoA C27H39N7O20P3S + coa c Coenzyme A in the cytosol. coa c+h c+hmgcoa c←aacoa c+accoa c+h2o c (EC 2.3.3.10), encoded by WP_011680902.
- succ c Succinate + atp c ATP C10H12N5O13P3 + coa c Coenzyme A <-> pi c Phosphate + adp c ADP C10H12N5O10P2 + succoa c Succinyl-CoA in the cytosol. atp c+coa c+succ c⇌adp c+pi c+succoa c (EC 6.2.1.5), no gene assigned.
- pi c Phosphate + h c H+ + gsn c Guanosine -> gua c Guanine + r1p c Alpha-D-Ribose 1-phosphate in the cytosol. gsn c+h c+pi c→gua c+r1p c, encoded by WP_014621642.
- gua c Guanine + prpp c 5-Phospho-alpha-D-ribose 1-diphosphate -> gmp c GMP C10H12N5O8P + ppi c Diphosphate in the cytosol. gua c+prpp c→gmp c+ppi c (EC 2.4.2.7, 2.4.2.8, 2.4.2.22), encoded by WP_002947203 or WP_002948598.
- gmp c GMP C10H12N5O8P + h2o c H2O H2O -> pi c Phosphate + gsn c Guanosine in the cytosol. gmp c+h2o c→gsn c+pi c (EC 3.1.3.5), encoded by WP_082321149.
- 0.114 pi c Phosphate [cytosol] + 0.057669 16mhdACP e 16-methyl-hexa-decanoyl-ACP [extracellular space] + 0.422906 12methedec e 12methedecACP c [extracellular space] + 0.185451 14mhdACP e 14-methyl-hexa-decanoyl-ACP [extracellular space] + 0.00667746 12mtACP e 12-methyl-tridecanoyl-ACP [extracellular space] + 0.0129502 hedACP e Hexadecanoyl-acp [extracellular space] + 0.0335896 vegACP e Veganoyl-ACP [extracellular space] + 0.00202347 myrsACP e Myristoyl-ACP (n-C14:0ACP) [extracellular space] + 0.0107244 16mpACP e 16-methyl-pentadecanoyl-ACP [extracellular space] + 0.0797248 15mhdACP e 15-methyl-hexa-decanoyl-ACP [extracellular space] + 0.017503 14mpACP e 14-methyl-pentadecanoyl-ACP [extracellular space] + 0.0898422 13mtdACP e 13-methyl-tetra-decanoyl-ACP [extracellular space] + 0.0362202 17mhdACP e 17-methyl-hexa-decanoyl-ACP [extracellular space] + 0.0447187 octACP e Octodecanoyl-ACP [extracellular space] -> 0.114 ACP c Acyl carrier protein [cytosol] + act c Average acetyl-PO4- molecule [cytosol]. 0.114pi c+0.42290570619212methedec e+0.0066774585188212mtACP e+0.089842169162313mtdACP e+0.18545123431814mhdACP e+0.017503035208414mpACP e+0.079724807770115mhdACP e+0.057668959935216mhdACP e+0.010724403075716mpACP e+0.036220153783917mhdACP e+0.012950222582hedACP e+0.00202347227843myrsACP e+0.0447187373533octACP e+0.0335896398219vegACP e→0.114ACP c+act c, no gene assigned.
- glyc3p c Glycerol 3-phosphate + act c Average acetyl-PO4- molecule -> pi c Phosphate + 1ag3p c 1-Acyl-sn-glycerol 3-phosphate in the cytosol. glyc3p c+act c→pi c+1ag3p c, encoded by WP_002950167.
- 1ag3p c 1-Acyl-sn-glycerol 3-phosphate + acACP MRSA c Average acyl ACP molecule -> ptdoh MRSA c Phosphatidic acid + 0.114 ACP c Acyl carrier protein in the cytosol. 1ag3p c+acACP MRSA c→0.114ACP c+ptdoh MRSA c, encoded by WP_014621872.
- ptdoh MRSA c Phosphatidic acid + h c H+ + ctp c CTP C9H12N3O14P3 -> pi c Phosphate + cdpdag MRSA c CDP-diacylglycerol in the cytosol. ctp c+h c+ptdoh MRSA c→pi c+cdpdag MRSA c, encoded by WP_014607913.
- glyc3p c Glycerol 3-phosphate + cdpdag MRSA c CDP-diacylglycerol -> h c H+ + pgp MRSA c 1-(3-sn-phosphatidyl)-sn-glycerol 3-phosphate (MRSA) + cmp c CMP C9H12N3O8P in the cytosol. glyc3p c+cdpdag MRSA c→cmp c+h c+pgp MRSA c, encoded by WP_002947777.
- h c H+ + hexacp c Hexanoyl acyl carrier protein + malacp_c_Malonyl acyl carrier protein -> co2 c CO2 CO2 + 3oxocacp c 3 Oxooctanoyl acyl carrier protein + acp c Acyl carrier Protein in the cytosol. h c+hexacp c+malacp c→co2 c+3oxocacp c+acp c, encoded by WP_011680782.
- h c H+ + nadph c Nicotinamide adenine dinucleotide phosphate - reduced + 3oxocacp c 3 Oxooctanoyl acyl carrier protein -> nadp c Nicotinamide adenine dinucleotide phosphate + 3hocacp c 3 Hydroxyoctanoyl acyl carrier protein in the cytosol. h c+nadph c+3oxocacp c→nadp c+3hocacp c, encoded by WP_002949780.
- 3hocacp c 3 Hydroxyoctanoyl acyl carrier protein -> 2toceacp c Trans Oct 2 enoyl acp + h2o c H2O H2O in the cytosol. 3hocacp c→h2o c+2toceacp c, encoded by WP_002885470.
- nadp c Nicotinamide adenine dinucleotide phosphate + 3hocACP c R-3-Hydroxyoctanoyl-acyl-carrier protein <-> h c H+ + nadph c Nicotinamide adenine dinucleotide phosphate - reduced + 3oxocACP c 3-oxooctanoyl-acp in the cytosol. nadp c+3hocACP c⇌h c+nadph c+3oxocACP c, encoded by WP_002949780.
- h c H+ + malACP c Malonyl-[acyl-carrier protein] + glmeACP c Glutaryl-ACP methyl ester -> co2 c CO2 CO2 + ACP c Acyl carrier protein + skpmeACP c 3-Ketopimeloyl-ACP methyl ester in the cytosol. h c+malACP c+glmeACP c→ACP c+co2 c+skpmeACP c, no gene assigned.
- h c H+ + nadph c Nicotinamide adenine dinucleotide phosphate - reduced + skpmeACP c 3-Ketopimeloyl-ACP methyl ester -> 3hpmeACP c 3-Hydroxypimeloyl-ACP methyl ester + nadp c Nicotinamide adenine dinucleotide phosphate in the cytosol. h c+nadph c+skpmeACP c→nadp c+3hpmeACP c, encoded by WP_002949780.
- 3hpmeACP c 3-Hydroxypimeloyl-ACP methyl ester -> h2o c H2O H2O + epmeACP c Enoylpimeloyl-[acyl-carrier protein] methyl ester in the cytosol. 3hpmeACP c→epmeACP c+h2o c, encoded by WP_002885470.
- 4pasp c 4-Phospho-L-aspartate + nadph c Nicotinamide adenine dinucleotide phosphate - reduced <-> pi c Phosphate + nadp c Nicotinamide adenine dinucleotide phosphate + aspsa c L-Aspartate 4-semialdehyde in the cytosol. 4pasp c+nadph c⇌aspsa c+nadp c+pi c, encoded by WP_014621738.
- pi c Phosphate + nadp c Nicotinamide adenine dinucleotide phosphate + aspsa c L-Aspartate 4-semialdehyde <-> 4pasp c 4-Phospho-L-aspartate + h c H+ + nadph c Nicotinamide adenine dinucleotide phosphate - reduced in the cytosol. aspsa c+nadp c+pi c⇌4pasp c+h c+nadph c (EC 1.2.1.11), encoded by WP_014621738.
- asp L c L-Aspartate + atp c ATP C10H12N5O13P3 <-> 4pasp c 4-Phospho-L-aspartate + adp c ADP C10H12N5O10P2 in the cytosol. asp L c+atp c⇌4pasp c+adp c (EC 2.7.2.4), encoded by WP_002949766.
- pan4p c Pantetheine 4'-phosphate + h c H+ + atp c ATP C10H12N5O13P3 -> ppi c Diphosphate + dpcoa c Dephospho-CoA in the cytosol. atp c+h c+pan4p c→dpcoa c+ppi c (EC 2.7.7.3), encoded by WP_014621910.
- atp c ATP C10H12N5O13P3 + dpcoa c Dephospho-CoA -> adp c ADP C10H12N5O10P2 + h c H+ + coa c Coenzyme A in the cytosol. atp c+dpcoa c→adp c+coa c+h c (EC 2.7.1.24), encoded by WP_014621355.
- accoa c Acetyl-CoA + hom L c L-Homoserine <-> achms c O Acetyl L homoserine C6H11NO4 + coa c Coenzyme A in the cytosol. accoa c+hom L c⇌coa c+achms c (EC 2.3.1.31), encoded by WP_011681256.
- achms c O Acetyl L homoserine C6H11NO4 + h2s c Hydrogen sulfide -> ac c Acetate + h c H+ + hcys L c L-Homocysteine in the cytosol. h2s c+achms c→ac c+h c+hcys L c (EC 2.5.1.49), encoded by WP_011681066 or WP_002946733 or WP_014621566.
- achms c O Acetyl L homoserine C6H11NO4 + cys L c L-Cysteine <-> ac c Acetate + h c H+ + cyst L c L-Cystathionine in the cytosol. cys L c+achms c⇌ac c+cyst L c+h c (EC 2.5.1.48), encoded by WP_011681066 or WP_002946733 or WP_014621566.
- n6all26d c N6-Acetyl-LL-2,6-diaminoheptanedioate + h2o c H2O H2O <-> ac c Acetate + 26dap LL c LL-2,6-Diaminoheptanedioate in the cytosol. h2o c+n6all26d c⇌26dap LL c+ac c (EC 3.5.1.47), encoded by WP_014621327 or WP_011681671.
- 26dap LL c LL-2,6-Diaminoheptanedioate <-> 26dap M c Meso-2,6-Diaminoheptanedioate in the cytosol. 26dap LL c⇌26dap M c (EC 5.1.1.7), no gene assigned.
- 26dap M c Meso-2,6-Diaminoheptanedioate + atp c ATP C10H12N5O13P3 + uamag c UDP-N-acetylmuramoyl-L-alanyl-D-glutamate -> pi c Phosphate + adp c ADP C10H12N5O10P2 + h c H+ + ugmd c UDP-N-acetylmuramoyl-L-alanyl-D-gamma-glutamyl-meso-2,6-diaminopimelate in the cytosol. 26dap M c+atp c+uamag c→adp c+h c+pi c+ugmd c (EC 6.3.2.13), encoded by WP_014621170.
- h c H+ + 3mop c (S)-3-Methyl-2-oxopentanoate -> 2mbald c 2 methylbutyraldehyde C5H10O + co2 c CO2 CO2 in the cytosol. 3mop c+h c→co2 c+2mbald c (EC 4.1.1.72), no gene assigned.
- h c H+ + nh3 c Ammonia <-> nh4 c Ammonium in the cytosol. h c+nh3 c⇌nh4 c, no gene assigned.
- iad_c_Indole 3 acetamide C10H10N2O + h2o c H2O H2O <-> ind3ac c Indole 3 acetate C10H8NO2 + nh4 c Ammonium in the cytosol. h2o c+iad c⇌nh4 c+ind3ac c (EC 3.5.1.4), encoded by WP_011680824.
- 4gudbd_c_4 Guanidinobutanamide C5H13N4O + h2o c H2O H2O <-> 4gudbutn_c_4 Guanidinobutanoate C5H11N3O2 + nh4 c Ammonium in the cytosol. h2o c+4gudbd c⇌nh4 c+4gudbutn c (EC 3.5.1.4), encoded by WP_011680824.
- glu L c L-Glutamate + atp c ATP C10H12N5O13P3 + nh4 c Ammonium -> pi c Phosphate + adp c ADP C10H12N5O10P2 + h c H+ + gln L c L-Glutamine in the cytosol. atp c+glu L c+nh4 c→adp c+gln L c+h c+pi c (EC 6.3.1.2), encoded by WP_011681641.
- 4 atp c ATP C10H12N5O13P3 + 4 h2o c H2O H2O + adcobdam c Adenosyl cobyrinate diamide + 4 gln L c L-Glutamine -> 4 pi c Phosphate + 4 adp c ADP C10H12N5O10P2 + 4 h c H+ + 4 glu L c L-Glutamate + adcobhex c Adenosyl-cobyric acid in the cytosol. 4.0atp c+4.0gln L c+4.0h2o c+adcobdam c→4.0adp c+4.0glu L c+4.0h c+4.0pi c+adcobhex c (EC 6.3.5.10), encoded by WP_011681292.
- glu L c L-Glutamate + nad c Nicotinamide adenine dinucleotide + h2o c H2O H2O -> akg c 2-Oxoglutarate + h c H+ + nadh c Nicotinamide adenine dinucleotide - reduced + nh4 c Ammonium in the cytosol. glu L c+h2o c+nad c→akg c+h c+nadh c+nh4 c (EC 1.4.1.3, 1.4.1.4, 1.4.1.2), encoded by WP_011680803.
- nal2a6o c N-Acetyl-L-2-amino-6-oxopimelate + glu L c L-Glutamate <-> akg c 2-Oxoglutarate + n6all26d c N6-Acetyl-LL-2,6-diaminoheptanedioate in the cytosol. glu L c+nal2a6o c⇌akg c+n6all26d c, encoded by WP_011680827.
- akg c 2-Oxoglutarate + asp L c L-Aspartate <-> glu L c L-Glutamate + oaa c Oxaloacetate in the cytosol. akg c+asp L c⇌glu L c+oaa c (EC 2.6.1.1), encoded by WP_011680586 or WP_014621227 or WP_014621460 or WP_011226456 or WP_011680761 or WP_014621827.
- glu L c L-Glutamate + 3php c 3-Phosphohydroxypyruvate -> pser L c O-Phospho-L-serine + akg c 2-Oxoglutarate in the cytosol. 3php c+glu L c→akg c+pser L c (EC 2.6.1.52), encoded by WP_011227455.
- nal2a6o c N-Acetyl-L-2-amino-6-oxopimelate + akg c 2-Oxoglutarate -> glu L c L-Glutamate + n6all26d c N6-Acetyl-LL-2,6-diaminoheptanedioate in the cytosol. akg c+nal2a6o c→glu L c+n6all26d c, encoded by WP_011680586 or WP_014621227 or WP_014621460 or WP_011226456 or WP_011680761 or WP_014621827.
- trnaglu c TRNA (Glu) + glu L c L-Glutamate + atp c ATP C10H12N5O13P3 -> amp c AMP C10H12N5O7P + ppi c Diphosphate + glutrna c L-Glutamyl-tRNA(Glu) in the cytosol. atp c+glu L c+trnaglu c→amp c+glutrna c+ppi c (EC 6.1.1.17, 6.1.1.24), encoded by WP_002953532.
- atp c ATP C10H12N5O13P3 + h2o c H2O H2O + gln L c L-Glutamine + glutrna c L-Glutamyl-tRNA(Glu) -> pi c Phosphate + adp c ADP C10H12N5O10P2 + h c H+ + glu L c L-Glutamate + glntrna c L-Glutaminyl-tRNA(Gln) in the cytosol. atp c+gln L c+glutrna c+h2o c→adp c+glntrna c+glu L c+h c+pi c, no gene assigned.
- 0.049 cystrna c L-Cysteinyl-tRNA(Cys) + 0.073 valtrna c L-Valyl-tRNA(Val) + 0.047 asptrna c L-Aspartyl-tRNA(Asp) + 0.042 argtrna c L-Arginyl-tRNA(Arg) + 0.04 phetrna c L-Phenylalanyl-tRNA(Phe) + 0.01 glytrna c Glycyl-tRNA(Gly) + 0.055 glntrna c L-Glutaminyl-tRNA(Gln) + 2.306 h2o c H2O H2O + 0.055 glutrna c L-Glutamyl-tRNA(Glu) + 0.047 asntrna c L-Asparaginyl-tRNA(Asn) + 0.043 protrna c L-Prolyl-tRNA(Pro) + 0.087 alatrna c L-Alanyl-tRNA(Ala) + 0.088 leutrna c L-Leucyl-tRNA(Leu) + 0.058 iletrna c L-Isoleucyl-tRNA(Ile) + 0.059 sertrna c L-Seryl-tRNA(Ser) + 0.03 tyrtrna c L-Tyrosyl-tRNA(Tyr) + 0.066 thrtrna c L-Threonyl-tRNA(Thr) + 0.056 lystrna c L-Lysine-tRNA (Lys) + 0.02 mettrna c L-Methionyl-tRNA (Met) + 0.008 trptrna c L-Tryptophanyl-tRNA(Trp) + 0.306 atp c ATP C10H12N5O13P3 + 2 gtp c GTP C10H12N5O14P3 + 0.018 histrna c L-Histidyl-tRNA(His) -> 0.042 trnaarg c TRNA(Arg) + 0.306 adp c ADP C10H12N5O10P2 + 0.047 trnaasn c TRNA Asn C10H17O10PR2 + 0.04 trnaphe c TRNA(Phe) + 0.018 trnahis c TRNA(His) + 0.058 trnaile c TRNA(Ile) + 0.01 trnagly c TRNA(Gly) + 0.049 trnacys c TRNA(Cys) + 0.001 PROT LLA c Protein for biomass Lactis specific v1 + 0.02 trnamet c TRNA(Met) + 2.306 pi c Phosphate + 0.055 trnaglu c TRNA (Glu) + 0.03 trnatyr c TRNA(Tyr) + 2.306 h c H+ + 0.073 trnaval c TRNA(Val) + 0.056 trnalys c TRNA(Lys) + 0.087 trnaala c TRNA(Ala) + 0.047 trnaasp c TRNA(Asp) + 0.088 trnaleu c TRNA(Leu) + 0.066 trnathr c TRNA(Thr) + 0.008 trnatrp c TRNA(Trp) + 0.043 trnapro c TRNA(Pro) + 2 gdp c GDP C10H12N5O11P2 + 0.059 trnaser c TRNA(Ser) + 0.055 trnagln c TRNA(Gln) in the cytosol. 0.087alatrna c+0.042argtrna c+0.047asntrna c+0.047asptrna c+0.306atp c+0.049cystrna c+0.055glntrna c+0.055glutrna c+0.01glytrna c+2.0gtp c+2.306h2o c+0.018histrna c+0.058iletrna c+0.088leutrna c+0.056lystrna c+0.02mettrna c+0.04phetrna c+0.043protrna c+0.059sertrna c+0.066thrtrna c+0.008trptrna c+0.03tyrtrna c+0.073valtrna c⇌0.306adp c+2.0gdp c+2.306h c+2.306pi c+0.087trnaala c+0.042trnaarg c+0.047trnaasn c+0.047trnaasp c+0.049trnacys c+0.055trnagln c+0.055trnaglu c+0.01trnagly c+0.018trnahis c+0.058trnaile c+0.088trnaleu c+0.056trnalys c+0.02trnamet c+0.04trnaphe c+0.043trnapro c+0.059trnaser c+0.066trnathr c+0.008trnatrp c+0.03trnatyr c+0.073trnaval c+0.001PROT LLA c, no gene assigned. Closed in the default model.
- 4 glu L c L-Glutamate + thf c 5,6,7,8-Tetrahydrofolate + 4 atp c ATP C10H12N5O13P3 <-> 4 pi c Phosphate + 4 adp c ADP C10H12N5O10P2 + 4 h c H+ + thfglu c Tetrahydrofolyl Glu 2 C24H27N8O9 in the cytosol. 4.0atp c+4.0glu L c+thf c⇌4.0adp c+4.0h c+4.0pi c+thfglu c (EC 6.3.2.17), encoded by WP_014621855 or WP_014608016.
- h c H+ + fmn c FMN C17H19N4O9P + atp c ATP C10H12N5O13P3 -> fad c Flavin adenine dinucleotide oxidized + ppi c Diphosphate in the cytosol. atp c+fmn c+h c→fad c+ppi c (EC 2.7.7.2), encoded by WP_011681127.
- h c H+ + ctp c CTP C9H12N3O14P3 + 0.01 pa LLA c Phosphatidic acid Lactis specific <-> ppi c Diphosphate + 0.01 cdpdag LLA c CDPdiacylglycerol lactis specific in the cytosol. ctp c+h c+0.01pa LLA c⇌ppi c+0.01cdpdag LLA c, encoded by WP_014607913.
- h c H+ + ddeacp c Dodecanoyl acyl carrier protein + malacp_c_Malonyl acyl carrier protein -> co2 c CO2 CO2 + 3oxtdacp c 3 Oxotetradecanoyl acyl carrier protein + acp c Acyl carrier Protein in the cytosol. h c+ddeacp c+malacp c→co2 c+3oxtdacp c+acp c, encoded by WP_011680782.
- h c H+ + nadph c Nicotinamide adenine dinucleotide phosphate - reduced + 3oxtdacp c 3 Oxotetradecanoyl acyl carrier protein -> nadp c Nicotinamide adenine dinucleotide phosphate + 3htdacp c 3R 3 Hydroxytetradecanoyl acyl carrier protein in the cytosol. h c+nadph c+3oxtdacp c→nadp c+3htdacp c, encoded by WP_002949780.
- 3htdacp c 3R 3 Hydroxytetradecanoyl acyl carrier protein -> 2ttdeacp c Trans Tetradec 2 enoyl acyl carrier protein + h2o c H2O H2O in the cytosol. 3htdacp c→h2o c+2ttdeacp c, encoded by WP_002885470.
- 2ttdeacp c Trans Tetradec 2 enoyl acyl carrier protein <-> 2ctdeacp c Cis Tetradec 2 enoyl acyl carrier protein in the cytosol. 2ttdeacp c⇌2ctdeacp c, no gene assigned.
- 0.03 2chdeacp c Cis Hexadec 2 enoyl acyl carrier protein + 0.01 agly3p LLA c 1 Acyl sn glycerol 3 phosphate lactis specific + 0.295 hdeacp c Hexadecanoyl acyl carrier protein + 0.005 2ctdeacp c Cis Tetradec 2 enoyl acyl carrier protein + 0.44 2cocdacp c Cis Octadec 2 enoyl acyl carrier protein + 0.01 ocdacp c Octadecanoyl acyl carrier protein + 0.13 cpocdacp c Cyclopropanoyl octadecanoyl acyl carrier protein + 0.09 tdeacp c Tetradecanoyl acyl carrier protein -> 0.01 pa LLA c Phosphatidic acid Lactis specific + acp c Acyl carrier Protein in the cytosol. 0.032chdeacp c+0.442cocdacp c+0.0052ctdeacp c+0.01agly3p LLA c+0.13cpocdacp c+0.295hdeacp c+0.01ocdacp c+0.09tdeacp c→acp c+0.01pa LLA c, encoded by WP_014621872.